AGORA2 Campylobacter coli LMG 9860: Others
Organism: Campylobacter coli LMG 9860
3 reactions and 4 genes.

1. NADPH protein-disulfide oxidoreductase
   NADP+ + Protein dithiol <=> H+ + NADPH + Protein disulfide  (cytosol)
   Genes: CCO88_RS03945
   MetaNetX MNXR7442

2. triphosphoribosyl-dephospho-CoA synthase
   ATP + Dephospho-CoA + H+ <=> Adenine + 2-(5-triphosphoribosyl)-3-dephospho-CoA  (cytosol)
   Genes: WP_002839774.1 or CCO88_RS06240

3. Peptide-methionine thioredoxin-disulfide S-oxidoreductase
   H2O + Peptide-L-methionine + Oxidized thioredoxin <=> Peptide-L-methionine (R)-S-oxide + Reduced thioredoxin  (cytosol)
   Genes: CCO88_RS06980
   MetaNetX MNXR85179